A KEGG organism pathway
Organism: Chlamydia trachomatis D-LC (Prokaryotes > Bacteria > Chlamydiota > Chlamydia)
Derived from the reference map by orthology, which does not show that the pathway is active here.

Reactions:
- L-Glutamine => D-Glucosamine 6-phosphate. L-Glutamine + D-Fructose 6-phosphate <=> L-Glutamate + D-Glucosamine 6-phosphate (R00768, EC 2.6.1.16). Catalysed by glutamine---fructose-6-phosphate transaminase (isomerizing): glmS (CTDLC_0816).
- L-Aspartate <=> Oxaloacetate. L-Aspartate + 2-Oxoglutarate <=> Oxaloacetate + L-Glutamate (R00355, EC 2.6.1.1). Catalysed by aspartate aminotransferase: tyrB (CTDLC_0637).

The pathway described above: Alanine, aspartate and glutamate metabolism - Chlamydia trachomatis D-LC
KEGG pathway ctf00250
Class: Metabolism > Amino acid metabolism
